654.213 (emmamglass/ProbioticsAndWomensHealth): Glycerophospholipid metabolism
Organism: Aeromonas veronii
21 reactions and 24 genes.
The model file names no subsystems; reactions are grouped by the subsystem or pathway that their identifiers have in BiGG, VMH, KEGG or MetaCyc, so a group may be only a fragment of its pathway.
Identifiers like avr:B565_3050 are KEGG genes, often of other species, which seem to stand in for this genome's matching genes.

- 1,2-diacyl-sn-glycerol 3-phosphate + CTP ⇌ PPi + CDP-diacylglycerol in the cytosol. CTP:phosphatidate cytidyltransferase (EC 2.7.7.41), encoded by avr:B565_3050.
- Glycerol-3-phosphate + CDP-diacylglycerol ⇌ CMP + H+ + Phosphatidylglycerophosphate in the cytosol. CDPdiacylglycerol:sn-glycerol-3-phosphate 3-phosphatidyltransferase (EC 2.7.8.5), encoded by avo:AMS64_12325 or vfi:VF_A0094.
- Phosphatidylglycerophosphate + H2O ⇌ Phosphate + Phosphatidylglycerol in the cytosol. Phosphatidylglycerophosphate phosphohydrolase (EC 3.1.3.27), encoded by avo:AMS64_11545 or avr:B565_3217 or avo:AMS64_14685.
- Phosphatidylglycerol + H2O ⇌ H+ + Glycerol-3-phosphate + 1,2-Diacyl-sn-glycerol in the cytosol. Phosphatidylglycerol cholinephosphohydrolase (EC 3.1.4.3), encoded by slz:B5P37_07195.
- FAD + Glycerol-3-phosphate ⇌ Glycerone-phosphate + FADH2 in the cytosol. RXN-6841 (EC 1.1.5.3, 1.1.99.5), encoded by avo:AMS64_08375 or avo:AMS64_12405 or avr:B565_1700 or avo:AMS64_08380.
- NAD + Glycerol-3-phosphate ⇌ NADH + H+ + Glycerone-phosphate in the cytosol. 1.1.1.8-RXN (EC 1.1.1.94), encoded by avr:B565_0170.
- NADP + Glycerol-3-phosphate ⇌ NADPH + H+ + Glycerone-phosphate in the cytosol. Glycerol-3-Phosphate Dehydrogenase (Nad(P)+)-(Nadp) (EC 1.1.1.94), encoded by avr:B565_0170.
- CTP + Glycerol-3-phosphate ⇌ PPi + CDPglycerol in the cytosol. CTP:sn-glycerol-3-phosphate cytidylyltransferase (EC 2.7.7.39), no gene assigned.
- Phosphatidylethanolamine + H2O ⇌ Phosphoethanolamine + H+ + 1,2-Diacyl-sn-glycerol in the cytosol. Phosphatidylethanolamine Ethanolaminephosphohydrolase (EC 3.1.4.3), encoded by slz:B5P37_07195.
- CDPethanolamine + 1,2-Diacyl-sn-glycerol ⇌ CMP + H+ + Phosphatidylethanolamine in the cytosol. CDPethanolamine:1,2-diacylglycerol ethanolaminephosphotransferase (EC 2.7.8.1), no gene assigned.
- H+ + ps_BS ⇌ CO2 + Phosphatidylethanolamine in the cytosol. Phsophatidyl-L-serine carboxy-lyase (EC 4.1.1.65), encoded by lst:LSS_02669 or lwl:FHG68_12300 or avr:B565_3283 or lbl:LBL_1850.
- S-Adenosyl-L-methionine + Phosphatidylethanolamine ⇌ Phosphatidyl-N-methylethanolamine + S-Adenosyl-homocysteine + H+ in the cytosol. S-Adenosyl-L-methionine:phosphatidylethanolamine N-methyltransferase (EC 2.1.1.17), encoded by sros:BBH56_03380.
- Phosphatidyl-N-dimethylethanolamine + S-Adenosyl-L-methionine ⇌ Lecithin + S-Adenosyl-homocysteine + H+ in the cytosol. S-Adenosyl-L-Methionine:Phosphatidyl-N-Dimethylethanolamine N-Methyltransferase (EC 2.1.1.71), encoded by sros:BBH56_03380.
- S-Adenosyl-L-methionine + Phosphatidyl-N-methylethanolamine ⇌ S-Adenosyl-homocysteine + H+ + Phosphatidyl-N-dimethylethanolamine in the cytosol. Phosphatidyl-N-Methylethanolamine N-Methyltransferase (EC 2.1.1.71), encoded by sros:BBH56_03380.
- 2 Phosphatidylglycerol ⇌ Cardiolipin + Glycerol in the cytosol. cardiolipin synthase (EC 2.7.8.-), encoded by avo:AMS64_13230 or xph:XppCFBP6546_13635 or bmd:BMD_0484.
- L-1-Lysophosphatidylethanolamine + H2O ⇌ Carboxylic acid + H+ + Glycerophosphoethanolamine in the cytosol. L-2-Lysophosphatidylethanolamine aldehydohydrolase (EC 3.1.1.5), encoded by rhg:EXZ61_03770 or aym:YM304_37040.
- L-2-Lysophosphatidylethanolamine + H2O ⇌ Carboxylic acid + H+ + Glycerophosphoethanolamine in the cytosol. 1-Acyl-sn-glycero-3-phosphoethanolamine aldehydohydrolase (EC 3.1.1.5), encoded by rhg:EXZ61_03770 or aym:YM304_37040.
- 2-Lysolecithin + H2O ⇌ Carboxylic acid + H+ + Glycerophosphocholine in the cytosol. 2-Lysophosphatidylcholine Acylhydrolase (EC 3.1.1.5), encoded by rhg:EXZ61_03770 or aym:YM304_37040.
- Glycerophosphocholine + H2O → Choline + H+ + Glycerol-3-phosphate in the cytosol. Sn-Glycero-3-Phosphocholine Glycerophosphohydrolase (EC 3.1.4.2, 3.1.4.46), encoded by avo:AMS64_12400 or avo:AMS64_06515.
- 3-Lysolecithin + H2O ⇌ H+ + Glycerophosphocholine + Fatty acid in the cytosol. 2-Acyl-sn-glycero-3-phosphocholine acylhydrolase (EC 3.1.1.5), encoded by rhg:EXZ61_03770 or aym:YM304_37040.
- Glycerophosphoethanolamine + H2O → Aminoethanol + H+ + Glycerol-3-phosphate in the cytosol. Glycerophosphodiester phosphodiesterase (Glycerophosphoethanolamine) (EC 3.1.4.2, 3.1.4.46), encoded by avo:AMS64_12400 or avo:AMS64_06515.